# De Novo Triacylglycerol Biosynthesis TG(i-20:0/i-18:0/a-13:0) (SMP0040546, PW041450)

Organism: Homo sapiens
Category: Metabolic

## Description
A triglyceride (TG, triacylglycerol, TAG, or triacylglyceride) is an ester derived from glycerol and three fatty acids. Triglycerides are the main constituents of body fat in humans and other animals, as well as vegetable fat. They are also present in the blood to enable the bidirectional transference of adipose fat and blood glucose from the liver, and are a major component of human skin oils. (Wikipedia) De novo biosynthesis of triglycerides is also known as the phosphatidic acid pathway, and it is mainly associated with the liver and adipose tissue. All membrane-localized enzymes are coloured dark green in the image. First, dihydroxyacetone phosphate (or glycerone phosphate) from glycolysis is used by the cytosolic enzyme glycerol-3-phosphate dehydrogenase [NAD(+)] to synthesize sn-glycerol 3-phosphate. Second, the mitochondrial outer membrane enzyme glycerol-3-phosphate acyltransferase esterifies an acyl-group to the sn-1 position of sn-glycerol 3-phosphate to form 1-acyl-sn-glycerol 3-phosphate (lysophosphatidic acid or LPA). The next three steps are localized to the endoplasmic reticulum membrane. The enzyme 1-acyl-sn-glycerol-3-phosphate acyltransferase converts LPA into phosphatidic acid (1,2-diacyl-sn-glycerol 3-phosphate) by esterifying an acyl-group to the sn-2 position of the glycerol backbone. Next, magnesium-dependent phosphatidate phosphatase catalyzes the conversion of phosphatidic acid into diacylglycerol. Last, the enzyme diacylglycerol O-acyltransferase synthesizes triacylglycerol from diacylglycerol and a fatty acyl-CoA.

## Reactions
1. NADH + Dihydroxyacetone phosphate + Hydrogen Ion => NAD + Glycerol 3-phosphate; enzyme: Glycerol-3-phosphate dehydrogenase [NAD(+)], cytoplasmic (GPD1)
2. Isoeicosanoyl-CoA + Glycerol 3-phosphate => Coenzyme A + LPA(i-20:0/0:0); enzyme: Glycerol-3-phosphate acyltransferase 1, mitochondrial (GPAM)
3. LPA(i-20:0/0:0) + Isooctadecanoyl-CoA => Coenzyme A + PA(i-20:0/i-18:0); enzyme: 1-acyl-sn-glycerol-3-phosphate acyltransferase alpha (AGPAT1)
4. Water + PA(i-20:0/i-18:0) => DG(i-20:0/i-18:0/0:0) + Phosphate; enzyme: Phosphatidate phosphatase LPIN1 (LPIN1)
5. Anteisotridecanoyl-CoA + DG(i-20:0/i-18:0/0:0) => Coenzyme A + TG(i-20:0/i-18:0/a-13:0); enzyme: Diacylglycerol O-acyltransferase 1 (DGAT1)

## Linked pathways
Glycolysis via Dihydroxyacetone phosphate

## Proteins
Glycerol-3-phosphate acyltransferase 1, mitochondrial (GPAM, Q9HCL2); Glycerol-3-phosphate dehydrogenase [NAD(+)], cytoplasmic (GPD1, P21695); 1-acyl-sn-glycerol-3-phosphate acyltransferase alpha (AGPAT1, Q99943); Diacylglycerol O-acyltransferase 1 (DGAT1, O75907); Phosphatidate phosphatase LPIN1 (LPIN1, Q14693)

## Metabolites
Anteisotridecanoyl-CoA; Coenzyme A; DG(i-20:0/i-18:0/0:0); Dihydroxyacetone phosphate; Glycerol 3-phosphate; Hydrogen Ion; Isoeicosanoyl-CoA; Isooctadecanoyl-CoA; LPA(i-20:0/0:0); NAD; NADH; PA(i-20:0/i-18:0); Phosphate; TG(i-20:0/i-18:0/a-13:0); Water

## References
PMID 18238778, PMID 21873652, PMID 16214399, PMID 8944226, PMID 24549054, PMID 7772607, PMID 14702039, PMID 17974005